De Novo Triacylglycerol Biosynthesis TG(10:0/i-17:0/i-22:0) (SMP0032234, PW033133)

Organism: Homo sapiens
Category: Metabolic

Summary
A triglyceride (TG, triacylglycerol, TAG, or triacylglyceride) is an ester derived from glycerol and three fatty acids. Triglycerides are the main constituents of body fat in humans and other animals, as well as vegetable fat. They are also present in the blood to enable the bidirectional transference of adipose fat and blood glucose from the liver, and are a major component of human skin oils. (Wikipedia) De novo biosynthesis of triglycerides is also known as the phosphatidic acid pathway, and it is mainly associated with the liver and adipose tissue. All membrane-localized enzymes are coloured dark green in the image. First, dihydroxyacetone phosphate (or glycerone phosphate) from glycolysis is used by the cytosolic enzyme glycerol-3-phosphate dehydrogenase [NAD(+)] to synthesize sn-glycerol 3-phosphate. Second, the mitochondrial outer membrane enzyme glycerol-3-phosphate acyltransferase esterifies an acyl-group to the sn-1 position of sn-glycerol 3-phosphate to form 1-acyl-sn-glycerol 3-phosphate (lysophosphatidic acid or LPA). The next three steps are localized to the endoplasmic reticulum membrane. The enzyme 1-acyl-sn-glycerol-3-phosphate acyltransferase converts LPA into phosphatidic acid (1,2-diacyl-sn-glycerol 3-phosphate) by esterifying an acyl-group to the sn-2 position of the glycerol backbone. Next, magnesium-dependent phosphatidate phosphatase catalyzes the conversion of phosphatidic acid into diacylglycerol. Last, the enzyme diacylglycerol O-acyltransferase synthesizes triacylglycerol from diacylglycerol and a fatty acyl-CoA.

Reactions
1. NADH + Dihydroxyacetone phosphate + Hydrogen Ion => NAD + Glycerol 3-phosphate; enzyme: Glycerol-3-phosphate dehydrogenase [NAD(+)], cytoplasmic (GPD1)
2. Decanoyl-CoA + Glycerol 3-phosphate => Coenzyme A + LPA(10:0/0:0); enzyme: Glycerol-3-phosphate acyltransferase 1, mitochondrial (GPAM)
3. Isoheptadecanoyl-CoA + LPA(10:0/0:0) => Coenzyme A + PA(10:0/i-17:0); enzyme: 1-acyl-sn-glycerol-3-phosphate acyltransferase alpha (AGPAT1)
4. PA(10:0/i-17:0) + Water => DG(10:0/i-17:0/0:0) + Phosphate; enzyme: Phosphatidate phosphatase LPIN1 (LPIN1)
5. DG(10:0/i-17:0/0:0) + Isodocosanoyl-CoA => Coenzyme A + TG(10:0/i-17:0/i-22:0); enzyme: Diacylglycerol O-acyltransferase 1 (DGAT1)

Linked pathways
Glycolysis via Dihydroxyacetone phosphate

Proteins
Glycerol-3-phosphate acyltransferase 1, mitochondrial (GPAM, Q9HCL2); Glycerol-3-phosphate dehydrogenase [NAD(+)], cytoplasmic (GPD1, P21695); 1-acyl-sn-glycerol-3-phosphate acyltransferase alpha (AGPAT1, Q99943); Diacylglycerol O-acyltransferase 1 (DGAT1, O75907); Phosphatidate phosphatase LPIN1 (LPIN1, Q14693)

Metabolites
Coenzyme A; DG(10:0/i-17:0/0:0); Decanoyl-CoA; Dihydroxyacetone phosphate; Glycerol 3-phosphate; Hydrogen Ion; Isodocosanoyl-CoA; Isoheptadecanoyl-CoA; LPA(10:0/0:0); NAD; NADH; PA(10:0/i-17:0); Phosphate; TG(10:0/i-17:0/i-22:0); Water

References
PMID 18238778, PMID 21873652, PMID 16214399, PMID 8944226, PMID 24549054, PMID 7772607, PMID 14702039, PMID 17974005